Unassigned in Escherichia coli KTE38
Subsystem of AGORA2 Escherichia coli KTE38, a genome-scale metabolic model of Escherichia coli KTE38, version 2.01. It holds 5 reactions and 8 genes.

reaction | equation | compartment | EC | gene rule | PMID
Propanoate:CoA ligase (AMP-forming) irreversible | ATP + proton + Propionate -> Propinol adenylate + Diphosphate | cytosol | - | WP_016235859.1 or WG7_RS20635 | -
Propinol Adenylate:Coa Ligase (AMP-Forming) Ec:6.2.1.17 Ec:6.2.1.1 | Propinol adenylate + Coenzyme A <-> AMP + proton + Propanoyl-CoA | cytosol | 6.2.1.17 | WP_016235859.1 or WG7_RS20635 | -
ATP:(R)-Glycerate 3-Phosphotransferase Ec:2.7.1.31 | ATP + D-glycerate -> 3-Phospho-D-glycerate + ADP + proton | cytosol | 2.7.1.31 | (WP_001330611.1 or WG7_RS16245) or (WG7_RS04935 or WP_001302086.1 or WG7_RS11570) | -
Isocitrate:NADP+ Oxidoreductase (Decarboxylating) Ec:1.1.1.42 | Isocitrate + Nicotinamide adenine dinucleotide phosphate <-> oxalatosuccinate(3-) + proton + Nicotinamide adenine dinucleotide phosphate - reduced | cytosol | 1.1.1.42 | WG7_RS08005 | -
Oxalosuccinate:NADP+ Oxidoreductase (Decarboxylating) Ec:1.1.1.42 | oxalatosuccinate(3-) + proton -> 2-Oxoglutarate + Carbon dioxide | cytosol | 1.1.1.42 | WG7_RS08005 | -

Genes: WG7_RS08005, WP_016235859.1, WG7_RS20635, WP_001330611.1, WG7_RS16245, WG7_RS04935, WP_001302086.1, WG7_RS11570